One subsystem of 251226_iABA974_updated_ETC (AzizBenA/iABA974_SoF1_GEM), a genome-scale metabolic model of an organism or community that the file does not name: 17 reactions and 12 genes.
The model file names no subsystems; reactions are grouped by the subsystem or pathway that their identifiers have in BiGG, VMH, KEGG or MetaCyc, so a group may be only a fragment of its pathway.

1. Ampicilin  transport out via proton antiport TtgABC system  periplasmexternal
   Ampicillin [periplasm] + H+ [periplasm] => Ampicillin [extracellular space] + H+ [cytosol]
   Genes: (AAFOLC_16065 and AAFOLC_16070) or (AAFOLC_08680 and AAFOLC_08690 and AAFOLC_12945)

2. Chloramphenicol extrusion
   Chloramphenicol [cytosol] + H+ [periplasm] => Chloramphenicol [extracellular space] + H+ [cytosol]
   Genes: (AAFOLC_16065 and AAFOLC_16070) or (AAFOLC_08680 and AAFOLC_08690 and AAFOLC_12945)

3. Chloramphenicol extrusion via ABC system
   ATP [cytosol] + Chloramphenicol [cytosol] + H2O [cytosol] => ADP [cytosol] + Chloramphenicol [extracellular space] + H+ [cytosol] + Phosphate [cytosol]
   Genes: AAFOLC_03020 and AAFOLC_03025

4. Formaldehyde extrusion pump
   Formaldehyde [cytosol] + H+ [periplasm] => Formaldehyde [extracellular space] + H+ [cytosol]
   Genes: AAFOLC_06175 and AAFOLC_06180 and AAFOLC_18195

5. Indole 3 acetic acid export  periplasm
   H+ [periplasm] + Indole 3 acetate [cytosol] => H+ [cytosol] + Indole 3 acetate [periplasm]
   Genes: AAFOLC_13080

6. Indole transport out via proton antiport  cytosolexternal
   H+ [periplasm] + Indole [cytosol] => H+ [cytosol] + Indole [extracellular space]
   Genes: (AAFOLC_16065 and AAFOLC_16070) or (AAFOLC_08680 and AAFOLC_08690 and AAFOLC_12945)

7. Indole transport out via proton antiport  periplasmexternal
   H+ [periplasm] + Indole [periplasm] => H+ [cytosol] + Indole [extracellular space]
   Genes: (AAFOLC_16065 and AAFOLC_16070) or (AAFOLC_08680 and AAFOLC_08690 and AAFOLC_12945)

8. M xylene  transport out via proton antiport  cytosolexternal
   H+ [periplasm] + M-Xylene [cytosol] => H+ [cytosol] + M-Xylene [extracellular space]
   Genes: (AAFOLC_16065 and AAFOLC_16070) or (AAFOLC_08680 and AAFOLC_08690 and AAFOLC_12945)

9. M xylene transport out via proton antiport  periplasmexternal
   H+ [periplasm] + M-Xylene [periplasm] => H+ [cytosol] + M-Xylene [extracellular space]
   Genes: (AAFOLC_16065 and AAFOLC_16070) or (AAFOLC_08680 and AAFOLC_08690 and AAFOLC_12945)

10. Phenylethanol extrusiont via ABC system
   ATP [cytosol] + H2O [cytosol] + Phenylethyl alcohol [cytosol] => ADP [cytosol] + H+ [cytosol] + Phenylethyl alcohol [extracellular space] + Phosphate [cytosol]
   Genes: AAFOLC_03020 and AAFOLC_03025

11. P xylene  transport out via proton antiport  cytosolexternal
   H+ [periplasm] + P-methyltoluene [cytosol] => H+ [cytosol] + P-methyltoluene [extracellular space]
   Genes: (AAFOLC_16065 and AAFOLC_16070) or (AAFOLC_08680 and AAFOLC_08690 and AAFOLC_12945)

12. P xylene transport out via proton antiport  periplasmexternal
   H+ [periplasm] + P-methyltoluene [periplasm] => H+ [cytosol] + P-methyltoluene [extracellular space]
   Genes: (AAFOLC_16065 and AAFOLC_16070) or (AAFOLC_08680 and AAFOLC_08690 and AAFOLC_12945)

13. Toluene  transport out via proton antiport  cytosolexternal
   H+ [periplasm] + Toluene [cytosol] => H+ [cytosol] + Toluene [extracellular space]
   Genes: (AAFOLC_16065 and AAFOLC_16070) or (AAFOLC_08680 and AAFOLC_08690 and AAFOLC_12945)

14. Toluene  transport out via proton antiport  cytosolperiplasm
   H+ [periplasm] + Toluene [cytosol] => H+ [cytosol] + Toluene [periplasm]
   Genes: AAFOLC_00740

15. Toluene transport out via proton antiport  periplasmexternal
   H+ [periplasm] + Toluene [periplasm] => H+ [cytosol] + Toluene [extracellular space]
   Genes: (AAFOLC_16065 and AAFOLC_16070) or (AAFOLC_08680 and AAFOLC_08690 and AAFOLC_12945)

16. Tetracycline transport via TtgABC  system
   H+ [periplasm] + Tetracycline [cytosol] => H+ [cytosol] + Tetracycline [extracellular space]
   Genes: (AAFOLC_16065 and AAFOLC_16070) or (AAFOLC_08680 and AAFOLC_08690 and AAFOLC_12945)

17. Tetracycline Efflux  MSF
   H+ [periplasm] + Tetracycline [cytosol] => H+ [cytosol] + Tetracycline [periplasm]
   Genes: AAFOLC_00740

Subsystem: Transport, solvent extrusion